One subsystem of 2702.491 (emmamglass/bacterialvaginosis_interactions), a genome-scale metabolic model of Gardnerella vaginalis: 8 reactions and 6 genes.
The model file names no subsystems; reactions are grouped by the subsystem or pathway that their identifiers have in BiGG, VMH, KEGG or MetaCyc, so a group may be only a fragment of its pathway.
Identifiers like slac:SKTS_14590 are KEGG genes, often of other species, which seem to stand in for this genome's matching genes.

reaction | equation | compartment | EC | gene rule | PMID
Udp-N-Acetylmuramoyl-L-Alanyl-D-Glutamyl-L-Lysine:Alanyl-D-Alanine Ligase (Adp-Forming) | UDP-N-acetylmuramoyl-L-alanyl-D-glutamyl-L-lysine + ATP + Ala-Ala <-> UDP-N-acetylmuramoyl-L-alanyl-D-glutamyl-L-lysyl-D-alanyl-D-alanine + ADP + Phosphate + H+ | cytosol | 6.3.2.10 | slac:SKTS_14590 or gva:HMPREF0424_1105 | -
Undecaprenyl-diphosphate phosphohydrolase | Bactoprenyl diphosphate + H2O -> Phosphate + 2 H+ + Undecaprenylphosphate | cytosol | 3.6.1.27 | sif:Sinf_1524 | -
Udpmurac(Oyl-L-Ala-D-Gamma-Glu-L-Lys-D-Ala-D-Ala):Undecaprenyl-Phosphate Phospho-N-Acetylmuramoyl-Pentapeptide-Transferase | Undecaprenylphosphate + UDPMurAc(oyl-L-Ala-D-gamma-Glu-L-Lys-D-Ala-D-Ala) <-> MurAc(oyl-L-Ala-D-gamma-Glu-L-Lys-D-Ala-D-Ala)-diphospho- undecaprenol + UMP | cytosol | 2.7.8.13 | gva:HMPREF0424_1104 | -
Udp-N-Acetylmuramoyl-L-Alanyl-Gamma-D-Glutamyl-Meso-2,6-Diaminopimeloyl-D-Alanyl-D-Alanine:Undecaprenyl-Phosphate Phospho-N-Acetylmuramoyl-Pentapeptide-Transferase | Undecaprenylphosphate + UDP-N-acetylmuramoyl-L-alanyl-D-glutamyl-6-carboxy-L-lysyl-D-alanyl- D-alanine <-> Undecaprenyl-diphospho-N-acetylmuramoyl-L-alanyl-D-glutamyl-meso-2-6-diaminopimeloyl-D-alanyl-D-alanine + UMP | cytosol | 2.7.8.13 | gva:HMPREF0424_1104 | -
Udp-N-Acetyl-D-Glucosamine:Undecaprenyl-Diphospho-N-Acetylmuramoyl-L-Alanyl-Gamma-D-Glutamyl-Meso-2,6-Diaminopimeloyl-D-Alanyl-D-Alanine 4-Beta-N-Acetylglucosaminlytransferase | Undecaprenyl-diphospho-N-acetylmuramoyl-L-alanyl-D-glutamyl-meso-2-6-diaminopimeloyl-D-alanyl-D-alanine + UDP-N-acetylglucosamine <-> Undecaprenyl-diphospho-N-acetylmuramoyl--N-acetylglucosamine-L-ala-D-glu-meso-2-6-diaminopimeloyl-D-ala-D-ala + UDP | cytosol | 2.4.1.227 | gva:HMPREF0424_1101 or lxy:O159_16300 | -
Udp-N-Acetyl-D-Glucosamine:N-Acetyl-Alpha-D-Muramyl(Oyl-L-Ala-Gamma-D-Glu-L-Lys-D-Ala-D-Ala)-Diphosphoundecaprenol 4-Beta-N-Acetylglucosaminlytransferase | UDP-N-acetylglucosamine + MurAc(oyl-L-Ala-D-gamma-Glu-L-Lys-D-Ala-D-Ala)-diphospho- undecaprenol <-> Undecaprenyl-diphospho-N-acetylmuramoyl-(N-acetylglucosamine)-L-alanyl-gamma-D-glutamyl-L-lysyl-D-alanyl-D-alanine + UDP | cytosol | 2.4.1.227 | gva:HMPREF0424_1101 or lxy:O159_16300 | -
UDP-N-acetylmuramoyl-L-alanyl-D-glutamate:L-lysine ligase | ATP + L-Lysine + UDP-N-acetylmuramoyl-L-alanyl-D-glutamate -> UDP-N-acetylmuramoyl-L-alanyl-gamma-D-glutamyl-L-lysine + ADP + Phosphate + H+ | cytosol | 6.3.2.7 | - | -
UDP-N-acetylmuramoyl-L-alanyl-D-glutamyl-L-lysine:alanyl-D-alanine | UDP-N-acetylmuramoyl-L-alanyl-gamma-D-glutamyl-L-lysine + ATP + Ala-Ala -> UDPMurAc(oyl-L-Ala-D-gamma-Glu-L-Lys-D-Ala-D-Ala) + ADP + Phosphate + H+ | cytosol | 6.3.2.10 | - | -

Subsystem: Peptidoglycan biosynthesis